Metabolic pathways - Burkholderia pseudomallei HBPUB10134a (part 4 of 10)
KEGG pathway bpsh01100
Organism: Burkholderia pseudomallei HBPUB10134a (Prokaryotes > Bacteria > Betaproteobacteria > Burkholderia)
The steps and any description are KEGG's general ones. This genome's genes are matched to them by orthology.

[Molybdenum cofactor biosynthesis, GTP => molybdenum cofactor (module M00880, complete in this genome)]
5) Adenylated molybdopterin <=> Molybdoenzyme molybdenum cofactor. Adenylated molybdopterin + Molybdate <=> Molybdoenzyme molybdenum cofactor + AMP + H2O (R09735, EC 2.10.1.1). Catalysed by molybdopterin molybdotransferase: DR55_2061, DR55_2595.

[Adenine ribonucleotide biosynthesis, IMP => ADP,ATP (module M00049, complete in this genome)]
1) IMP <=> N6-(1,2-Dicarboxyethyl)-AMP. GTP + IMP + L-Aspartate <=> GDP + Orthophosphate + N6-(1,2-Dicarboxyethyl)-AMP (R01135, EC 6.3.4.4). Catalysed by adenylosuccinate synthase: purA (DR55_2639).
2) N6-(1,2-Dicarboxyethyl)-AMP <=> AMP. N6-(1,2-Dicarboxyethyl)-AMP <=> Fumarate + AMP (R01083, EC 4.3.2.2). Catalysed by adenylosuccinate lyase: purB.
3) AMP <=> ADP. ATP + AMP <=> 2 ADP (R00127, EC 2.7.4.3). Catalysed by adenylate kinase: adk (DR55_245).
4) ADP <=> ATP. ATP + NDP <=> ADP + Nucleoside triphosphate (R00331, EC 2.7.4.6). Catalysed by nucleoside-diphosphate kinase: DR55_2625.

[CMP-KDO biosynthesis, ribulose-5P => CMP-KDO (module M00063, complete in this genome)]
1) D-Ribulose 5-phosphate <=> D-Arabinose 5-phosphate. D-Arabinose 5-phosphate <=> D-Ribulose 5-phosphate (R01530, EC 5.3.1.13). Catalysed by arabinose-5-phosphate isomerase: DR55_1748, DR55_539.
2) D-Arabinose 5-phosphate <=> 3-Deoxy-D-manno-octulosonate 8-phosphate. 3-Deoxy-D-manno-octulosonate 8-phosphate + Orthophosphate <=> Phosphoenolpyruvate + D-Arabinose 5-phosphate + H2O (R03254, EC 2.5.1.55). Catalysed by 2-dehydro-3-deoxyphosphooctonate aldolase (KDO 8-P synthase): kdsA (DR55_1746), kdsA (DR55_2250).
3) 3-Deoxy-D-manno-octulosonate 8-phosphate <=> 3-Deoxy-D-manno-octulosonate. 3-Deoxy-D-manno-octulosonate 8-phosphate + H2O <=> 3-Deoxy-D-manno-octulosonate + Orthophosphate (R03350, EC 3.1.3.45). Catalysed by 3-deoxy-D-manno-octulosonate 8-phosphate phosphatase (KDO 8-P phosphatase): DR55_1747, DR55_540.
4) 3-Deoxy-D-manno-octulosonate <=> CMP-3-deoxy-D-manno-octulosonate. CTP + 3-Deoxy-D-manno-octulosonate <=> Diphosphate + CMP-3-deoxy-D-manno-octulosonate (R03351, EC 2.7.7.38). Catalysed by 3-deoxy-manno-octulosonate cytidylyltransferase (CMP-KDO synthetase): kdsB (DR55_244).

[Entner-Doudoroff pathway, glucose-6P => glyceraldehyde-3P + pyruvate (module M00008, complete in this genome)]
1) beta-D-Glucose 6-phosphate <=> D-Glucono-1,5-lactone 6-phosphate. Reaction R02736 (zwf), as in step 1 of module M00004.
2) D-Glucono-1,5-lactone 6-phosphate <=> 6-Phospho-D-gluconate. Reaction R02035 (DR55_1907, DR55_26), as in step 2 of module M00004.
3) 6-Phospho-D-gluconate <=> 2-Dehydro-3-deoxy-6-phospho-D-gluconate. 6-Phospho-D-gluconate <=> 2-Dehydro-3-deoxy-6-phospho-D-gluconate + H2O (R02036, EC 4.2.1.12). Catalysed by phosphogluconate dehydratase: edd (DR55_1584).
4) 2-Dehydro-3-deoxy-6-phospho-D-gluconate <=> D-Glyceraldehyde 3-phosphate + Pyruvate (R05605, EC 4.1.2.14). Catalysed by 2-dehydro-3-deoxyphosphogluconate aldolase / (4S)-4-hydroxy-2-oxoglutarate aldolase: eda (DR55_1585).

[Assimilatory sulfate reduction, sulfate => H2S (module M00176, complete in this genome)]
1) Sulfate <=> Adenylyl sulfate. ATP + Sulfate <=> Diphosphate + Adenylyl sulfate (R00529, EC 2.7.7.4). Catalysed by sulfate adenylyltransferase subunit 1: cysN (DR55_171); sulfate adenylyltransferase subunit 2: cysD (DR55_172), cysD (DR55_2363).
2) Adenylyl sulfate <=> 3'-Phosphoadenylyl sulfate. ATP + Adenylyl sulfate <=> ADP + 3'-Phosphoadenylyl sulfate (R00509, EC 2.7.1.25). Catalysed by adenylylsulfate kinase: cysC (DR55_2172), cysC (DR55_2347), cysC (DR55_2781), cysC (DR55_5808).
3) 3'-Phosphoadenylyl sulfate <=> Sulfite. Thioredoxin + 3'-Phosphoadenylyl sulfate <=> Thioredoxin disulfide + Sulfite + Adenosine 3',5'-bisphosphate (R02021, EC 1.8.4.8). Catalysed by phosphoadenosine phosphosulfate reductase: DR55_173.
4) Sulfite <=> Hydrogen sulfide. Hydrogen sulfide + 3 NADP+ + 3 H2O <=> Sulfite + 3 NADPH + 3 H+ (R00858, EC 1.8.1.2). Catalysed by sulfite reductase (NADPH) flavoprotein alpha-component: DR55_3811, DR55_4050; sulfite reductase (NADPH) hemoprotein beta-component: DR55_175, DR55_3281.

[Glycine cleavage system (module M00621, complete in this genome)]
1) Glycine + Lipoylprotein <=> [Protein]-S8-aminomethyldihydrolipoyllysine + CO2 (R03425, EC 1.4.4.2). Catalysed by glycine cleavage system P protein (glycine dehydrogenase): gcvP (DR55_1143).
2) [Protein]-S8-aminomethyldihydrolipoyllysine + Tetrahydrofolate <=> Dihydrolipoylprotein + 5,10-Methylenetetrahydrofolate + Ammonia (R04125, EC 2.1.2.10). Catalysed by glycine cleavage system T protein (aminomethyltransferase): gcvT (DR55_1145).
3) Dihydrolipoylprotein <=> Lipoylprotein. Dihydrolipoylprotein + NAD+ <=> Lipoylprotein + NADH + H+ (R03815, EC 1.8.1.4). Catalysed by dihydrolipoyl dehydrogenase: lpdA.
4) From the substrate of step 2: Glycine + Tetrahydrofolate <=> Ammonia + 5,10-Methylenetetrahydrofolate. Glycine + Tetrahydrofolate + NAD+ <=> 5,10-Methylenetetrahydrofolate + Ammonia + CO2 + NADH + H+ (R01221, EC 1.4.1.27). Catalysed by glycine cleavage system P protein (glycine dehydrogenase): gcvP; dihydrolipoyl dehydrogenase: lpdA; glycine cleavage system T protein (aminomethyltransferase): gcvT; glycine cleavage system H protein: gcvH (DR55_1144).

[Catechol ortho-cleavage, catechol => 3-oxoadipate (module M00568, complete in this genome)]
1) Catechol <=> cis,cis-Muconate. Catechol + Oxygen <=> cis,cis-Muconate (R00817, EC 1.13.11.1). Catalysed by catechol 1,2-dioxygenase: catA (DR55_5843).
2) cis,cis-Muconate <=> (S)-5-Oxo-2,5-dihydrofuran-2-acetate (R06989, EC 5.5.1.1). Catalysed by muconate cycloisomerase: DR55_5844.
3) (S)-5-Oxo-2,5-dihydrofuran-2-acetate <=> 2-Oxo-2,3-dihydrofuran-5-acetate (R06990, EC 5.3.3.4). Catalysed by muconolactone D-isomerase: catC (DR55_5842).
4) 2-Oxo-2,3-dihydrofuran-5-acetate <=> 3-Oxoadipate. 2-Oxo-2,3-dihydrofuran-5-acetate + H2O <=> 3-Oxoadipate (R02991, EC 3.1.1.24). Catalysed by 3-oxoadipate enol-lactonase: pcaD (DR55_5325).

[Leucine biosynthesis, 2-oxoisovalerate => 2-oxoisocaproate (module M00432, complete in this genome)]
1) 3-Methyl-2-oxobutanoic acid + Acetyl-CoA <=> alpha-Isopropylmalate. alpha-Isopropylmalate + CoA <=> Acetyl-CoA + 3-Methyl-2-oxobutanoic acid + H2O (R01213, EC 2.3.3.13). Catalysed by 2-isopropylmalate synthase: leuA (DR55_3408), leuA (DR55_571).
2) alpha-Isopropylmalate => (2R,3S)-3-Isopropylmalate. alpha-Isopropylmalate <=> 2-Isopropylmaleate + H2O (R03968, EC 4.2.1.33). Catalysed by 3-isopropylmalate/(R)-2-methylmalate dehydratase large subunit: leuC (DR55_3561); 3-isopropylmalate/(R)-2-methylmalate dehydratase small subunit: leuD (DR55_3563). Then: (2R,3S)-3-Isopropylmalate <=> 2-Isopropylmaleate + H2O (R04001, EC 4.2.1.33). Catalysed by 3-isopropylmalate/(R)-2-methylmalate dehydratase large subunit: leuC; 3-isopropylmalate/(R)-2-methylmalate dehydratase small subunit: leuD.
3) (2R,3S)-3-Isopropylmalate <=> 4-Methyl-2-oxopentanoate. (2R,3S)-3-Isopropylmalate + NAD+ <=> (2S)-2-Isopropyl-3-oxosuccinate + NADH + H+ (R04426, EC 1.1.1.85). Catalysed by 3-isopropylmalate dehydrogenase: leuB (DR55_3564). Then: 4-Methyl-2-oxopentanoate + CO2 <=> (2S)-2-Isopropyl-3-oxosuccinate (R01652). Non-enzymatic.

[Fatty acid biosynthesis, initiation (module M00082, complete in this genome)]
1) Acetyl-CoA <=> Malonyl-CoA. ATP + Acetyl-CoA + HCO3- <=> ADP + Orthophosphate + Malonyl-CoA (R00742, EC 6.4.1.2). Catalysed by acetyl-CoA carboxylase, biotin carboxylase subunit: accC (DR55_1532), DR55_5165; acetyl-CoA carboxylase carboxyl transferase subunit alpha: accA (DR55_2338); acetyl-CoA carboxylase carboxyl transferase subunit beta: accD (DR55_3573); acetyl-CoA carboxylase biotin carboxyl carrier protein: accB (DR55_1533), DR55_5164.
2) Malonyl-CoA <=> Malonyl-[acyl-carrier protein]. Malonyl-CoA + Acyl-carrier protein <=> CoA + Malonyl-[acyl-carrier protein] (R01626, EC 2.3.1.39). Catalysed by [acyl-carrier-protein] S-malonyltransferase: fabD (DR55_2075), mdcH (DR55_3263).
3) From the substrate of step 1: Acetyl-CoA <=> Acetyl-[acyl-carrier protein]. Reaction R01624. No gene is listed for this step.
4) Acetyl-[acyl-carrier protein] + Malonyl-[acyl-carrier protein] <=> Acetoacetyl-[acp]. Reaction R04355 (fabF), as in step 1 of module M00083.
  Alternative to steps 3-4: Acetyl-CoA + Malonyl-[acyl-carrier protein] <=> Acetoacetyl-[acp]. Acetyl-CoA + Malonyl-[acyl-carrier protein] <=> Acetoacetyl-[acp] + CoA + CO2 (R10707, EC 2.3.1.180). Catalysed by 3-oxoacyl-[acyl-carrier-protein] synthase III: fabH (DR55_1175), fabH (DR55_1177), fabH (DR55_2074), pqsD (DR55_4868).

[Pyrrolnitrin biosynthesis, tryptophan => pyrrolnitrin (module M00790, complete in this genome)]
1) L-Tryptophan <=> 7-Chloro-L-tryptophan. L-Tryptophan + FADH2 + Cl- + Oxygen + H+ <=> 7-Chloro-L-tryptophan + FAD + 2 H2O (R09570, EC 1.14.19.9). Catalysed by tryptophan 7-halogenase: prnA (DR55_5722).
2) 7-Chloro-L-tryptophan <=> Monodechloroaminopyrrolnitrin. 7-Chloro-L-tryptophan + Oxygen <=> Monodechloroaminopyrrolnitrin + CO2 + 2 H2O (R11105). Catalysed by monodechloroaminopyrrolnitrin synthase: prnA (DR55_5721).
3) Monodechloroaminopyrrolnitrin <=> Aminopyrrolnitrin. Monodechloroaminopyrrolnitrin + FADH2 + Cl- + Oxygen + H+ <=> Aminopyrrolnitrin + FAD + 2 H2O (R11106, EC 1.14.19.-). Catalysed by tetracycline 7-halogenase / FADH2 O2-dependent halogenase: DR55_4322, DR55_5720.
4) Aminopyrrolnitrin <=> Pyrrolnitrin. Aminopyrrolnitrin + 2 NADPH + 2 Oxygen + 2 H+ <=> Pyrrolnitrin + 2 NADP+ + 2 H2O (R11107, EC 1.14.13.-). Catalysed by aminopyrrolnitrin oxygenase: DR55_5719.

[dTDP-L-Rha biosynthesis, Glc-1P => dTDP-L-Rha (module M00793, complete in this genome)]
1) D-Glucose 1-phosphate <=> dTDP-glucose. dTTP + D-Glucose 1-phosphate <=> Diphosphate + dTDP-glucose (R02328, EC 2.7.7.24). Catalysed by glucose-1-phosphate thymidylyltransferase: rfbA (DR55_1834).
2) dTDP-glucose <=> dTDP-4-oxo-6-deoxy-D-glucose. dTDP-glucose <=> dTDP-4-oxo-6-deoxy-D-glucose + H2O (R06513, EC 4.2.1.46). Catalysed by dTDP-glucose 4,6-dehydratase: rfbB (DR55_1833).
3) dTDP-4-oxo-6-deoxy-D-glucose <=> dTDP-4-dehydro-beta-L-rhamnose (R06514, EC 5.1.3.13). Catalysed by dTDP-4-dehydrorhamnose 3,5-epimerase: rfbC (DR55_1835).
4) dTDP-4-dehydro-beta-L-rhamnose <=> dTDP-L-rhamnose. dTDP-L-rhamnose + NADP+ <=> dTDP-4-dehydro-beta-L-rhamnose + NADPH + H+ (R02777, EC 1.1.1.133). Catalysed by dTDP-4-dehydrorhamnose reductase: rfbD (DR55_1836).

[Lipoic acid biosynthesis, plants and bacteria, octanoyl-ACP => dihydrolipoyl-E2/H (module M00881, complete in this genome)]
1) Octanoyl-[acp] <=> [Lipoyl-carrier protein E2]-N6-octanoyl-L-lysine. Octanoyl-[acp] + Lipoyl-carrier protein E2 <=> [Lipoyl-carrier protein E2]-N6-octanoyl-L-lysine + Acyl-carrier protein (R12427, EC 2.3.1.181). Catalysed by lipoyl(octanoyl) transferase: lipB (DR55_671).
2) [Lipoyl-carrier protein E2]-N6-octanoyl-L-lysine <=> Enzyme N6-(dihydrolipoyl)lysine. [Lipoyl-carrier protein E2]-N6-octanoyl-L-lysine + [Fe-S] cluster scaffold protein carrying a [4Fe-4S]2+ cluster + 2 S-Adenosyl-L-methionine + 2 Reduced [2Fe-2S] ferredoxin + 8 H+ <=> Enzyme N6-(dihydrolipoyl)lysine + [Fe-S] cluster scaffold protein + 2 Hydrogen sulfide + 4 Fe2+ + 2 L-Methionine + 2 5'-Deoxyadenosine + 2 Oxidized [2Fe-2S] ferredoxin (R12423, EC 2.8.1.8). Catalysed by lipoyl synthase: lipA (DR55_670).
3) From the substrate of step 1: Octanoyl-[acp] <=> [Glycine cleavage system H]-N6-octanoyl-L-lysine. Octanoyl-[acp] + Glycine cleavage system H <=> [Glycine cleavage system H]-N6-octanoyl-L-lysine + Acyl-carrier protein (R12428, EC 2.3.1.181). Catalysed by lipoyl(octanoyl) transferase: lipB.
4) [Glycine cleavage system H]-N6-octanoyl-L-lysine <=> Dihydrolipoylprotein. [Glycine cleavage system H]-N6-octanoyl-L-lysine + [Fe-S] cluster scaffold protein carrying a [4Fe-4S]2+ cluster + 2 S-Adenosyl-L-methionine + 2 Reduced [2Fe-2S] ferredoxin + 8 H+ <=> Dihydrolipoylprotein + [Fe-S] cluster scaffold protein + 2 Hydrogen sulfide + 4 Fe2+ + 2 L-Methionine + 2 5'-Deoxyadenosine + 2 Oxidized [2Fe-2S] ferredoxin (R12424, EC 2.8.1.8). Catalysed by lipoyl synthase: lipA.

[Hydroxyproline degradation, trans-4-hydroxy-L-proline => 2-oxoglutarate (module M00948, complete in this genome)]
1) Hydroxyproline <=> cis-4-Hydroxy-D-proline (R03296, EC 5.1.1.8). Catalysed by 4-hydroxyproline epimerase: DR55_5015.
2) cis-4-Hydroxy-D-proline <=> 1-Pyrroline-4-hydroxy-2-carboxylate. cis-4-Hydroxy-D-proline + Acceptor <=> 1-Pyrroline-4-hydroxy-2-carboxylate + Reduced acceptor (R11428, EC 1.5.99.-). Catalysed by D-hydroxyproline dehydrogenase subunit beta: DR55_5014; D-hydroxyproline dehydrogenase subunit alpha: DR55_5012; D-hydroxyproline dehydrogenase subunit gamma: DR55_5013.
3) 1-Pyrroline-4-hydroxy-2-carboxylate <=> 2,5-Dioxopentanoate. 1-Pyrroline-4-hydroxy-2-carboxylate + H2O <=> 2,5-Dioxopentanoate + Ammonia (R02280, EC 3.5.4.22). Catalysed by 1-pyrroline-4-hydroxy-2-carboxylate deaminase: DR55_5016.
4) 2,5-Dioxopentanoate <=> 2-Oxoglutarate. 2,5-Dioxopentanoate + NADP+ + H2O <=> 2-Oxoglutarate + NADPH + H+ (R00264, EC 1.2.1.26, 1.2.1.3). Catalysed by aldehyde dehydrogenase (NAD+): DR55_112, DR55_2665; 2,5-dioxopentanoate dehydrogenase: DR55_5018, DR55_5337.

[Guanine ribonucleotide degradation, GMP => Urate (module M00959, complete in this genome)]
1) GMP <=> Guanosine. GMP + H2O <=> Guanosine + Orthophosphate (R01227, EC 3.1.3.5). Catalysed by 5'/3'-nucleotidase: surE.
2) Guanosine <=> Guanine. Guanosine + Orthophosphate <=> Guanine + alpha-D-Ribose 1-phosphate (R02147, EC 2.4.2.1). Catalysed by purine-nucleoside/S-methyl-5'-thioadenosine phosphorylase / adenosine deaminase: DR55_2648.
3) Guanine <=> Xanthine. Guanine + H2O <=> Xanthine + Ammonia (R01676, EC 3.5.4.3). Catalysed by guanine deaminase: guaD (DR55_1968).
4) Xanthine <=> Urate. Reaction R02103 (xdhA, xdhB), as in step 7 of module M00958.

[Thiamine salvage pathway, HMP/HET => TMP (module M00899, complete in this genome)]
1) 5-(2-Hydroxyethyl)-4-methylthiazole <=> 4-Methyl-5-(2-phosphooxyethyl)thiazole. ATP + 5-(2-Hydroxyethyl)-4-methylthiazole <=> ADP + 4-Methyl-5-(2-phosphooxyethyl)thiazole (R04448, EC 2.7.1.50). Catalysed by hydroxyethylthiazole kinase: DR55_4192.
2) New starting compound: 4-Amino-5-hydroxymethyl-2-methylpyrimidine <=> 4-Amino-2-methyl-5-(phosphooxymethyl)pyrimidine. ATP + 4-Amino-5-hydroxymethyl-2-methylpyrimidine <=> ADP + 4-Amino-2-methyl-5-(phosphooxymethyl)pyrimidine (R03471, EC 2.7.1.49). Catalysed by hydroxymethylpyrimidine/phosphomethylpyrimidine kinase: DR55_1823, thiD (DR55_2403), thiD (DR55_4223).
3) 4-Amino-2-methyl-5-(phosphooxymethyl)pyrimidine <=> 4-Amino-5-hydroxymethyl-2-methylpyrimidine diphosphate. ATP + 4-Amino-2-methyl-5-(phosphooxymethyl)pyrimidine <=> ADP + 4-Amino-5-hydroxymethyl-2-methylpyrimidine diphosphate (R04509, EC 2.7.4.7). Catalysed by hydroxymethylpyrimidine/phosphomethylpyrimidine kinase: DR55_1823, thiD.
4) 4-Amino-5-hydroxymethyl-2-methylpyrimidine diphosphate + 4-Methyl-5-(2-phosphooxyethyl)thiazole <=> Thiamin monophosphate. 4-Amino-5-hydroxymethyl-2-methylpyrimidine diphosphate + 4-Methyl-5-(2-phosphooxyethyl)thiazole <=> Diphosphate + Thiamin monophosphate (R03223, EC 2.5.1.3). Catalysed by thiamine-phosphate pyrophosphorylase: thiE (DR55_1351).

[GDP-DDmanHep biosynthesis, sedoheptulose-7P => GDP-DDmanHep (module M01028, complete in this genome)]
1) Sedoheptulose 7-phosphate <=> D-glycero-alpha-D-manno-Heptose 7-phosphate (R09769, EC 5.3.1.28). Catalysed by D-sedoheptulose 7-phosphate isomerase: DR55_1228, gmhA.
2) D-glycero-alpha-D-manno-Heptose 7-phosphate <=> D-glycero-alpha-D-manno-Heptose 1,7-bisphosphate. D-glycero-alpha-D-manno-Heptose 7-phosphate + ATP <=> D-glycero-alpha-D-manno-Heptose 1,7-bisphosphate + ADP (R09770, EC 2.7.1.168). Catalysed by D-glycero-alpha-D-manno-heptose-7-phosphate kinase: DR55_1722.
3) D-glycero-alpha-D-manno-Heptose 1,7-bisphosphate <=> D-glycero-alpha-D-manno-Heptose 1-phosphate. D-glycero-alpha-D-manno-Heptose 1,7-bisphosphate + H2O <=> D-glycero-alpha-D-manno-Heptose 1-phosphate + Orthophosphate (R09771, EC 3.1.3.83). Catalysed by D-glycero-D-manno-heptose 1,7-bisphosphate phosphatase: gmhB, DR55_427, DR55_5475.
4) D-glycero-alpha-D-manno-Heptose 1-phosphate <=> GDP-D-glycero-alpha-D-manno-heptose. D-glycero-alpha-D-manno-Heptose 1-phosphate + GTP <=> GDP-D-glycero-alpha-D-manno-heptose + Diphosphate (R09772, EC 2.7.7.71). Catalysed by D-glycero-alpha-D-manno-heptose 1-phosphate guanylyltransferase: DR55_1724.

[UDP-MurNAc biosynthesis, anhMurNAc => UDP-MurNAc (module M00996, complete in this genome)]
1) 1,6-Anhydro-N-acetyl-beta-muramate <=> N-Acetylmuramic acid 6-phosphate. ATP + 1,6-Anhydro-N-acetyl-beta-muramate + H2O <=> ADP + N-Acetylmuramic acid 6-phosphate (R12755, EC 2.7.1.170). Catalysed by anhydro-N-acetylmuramic acid kinase: anmK (DR55_1612).
2) N-Acetylmuramic acid 6-phosphate <=> N-Acetylmuramate. N-Acetylmuramic acid 6-phosphate + H2O <=> N-Acetylmuramate + Orthophosphate (R11785, EC 3.1.3.105). Catalysed by N-acetyl-D-muramate 6-phosphate phosphatase: gph (DR55_1986).
3) N-Acetylmuramate <=> N-Acetylmuramic acid alpha-1-phosphate. N-Acetylmuramate + ATP <=> N-Acetylmuramic acid alpha-1-phosphate + ADP (R11024, EC 2.7.1.221). Catalysed by N-acetylmuramate 1-kinase: DR55_436.
4) N-Acetylmuramic acid alpha-1-phosphate <=> UDP-N-acetylmuramate. N-Acetylmuramic acid alpha-1-phosphate + UTP <=> UDP-N-acetylmuramate + Diphosphate (R11025, EC 2.7.7.99). Catalysed by N-acetyl-alpha-D-muramate 1-phosphate uridylyltransferase: DR55_437.

[Serine biosynthesis, glycerate-3P => serine (module M00020, complete in this genome)]
1) 3-Phospho-D-glycerate <=> 3-Phosphonooxypyruvate. 3-Phospho-D-glycerate + NAD+ <=> 3-Phosphonooxypyruvate + NADH + H+ (R01513, EC 1.1.1.95). Catalysed by D-3-phosphoglycerate dehydrogenase / 2-oxoglutarate reductase: DR55_3352, DR55_929.
2) 3-Phosphonooxypyruvate <=> O-Phospho-L-serine. O-Phospho-L-serine + 2-Oxoglutarate <=> 3-Phosphonooxypyruvate + L-Glutamate (R04173, EC 2.6.1.52). Catalysed by phosphoserine aminotransferase: serC (DR55_1991), serC (DR55_2361).
3) O-Phospho-L-serine <=> L-Serine. O-Phospho-L-serine + H2O <=> L-Serine + Orthophosphate (R00582, EC 3.1.3.3). Catalysed by phosphoserine phosphatase: serB (DR55_2658).

[Phenylalanine biosynthesis, chorismate => phenylpyruvate => phenylalanine (module M00024, complete in this genome)]
1) Chorismate <=> Prephenate (R01715, EC 5.4.99.5). Catalysed by chorismate mutase: DR55_1952; chorismate mutase / prephenate dehydratase: pheA (DR55_1992).
2) Prephenate <=> Phenylpyruvate. Prephenate <=> Phenylpyruvate + H2O + CO2 (R01373, EC 4.2.1.51, 4.2.1.91). Catalysed by cyclohexadienyl dehydratase: pheC (DR55_1113); chorismate mutase / prephenate dehydratase: pheA.
3) Phenylpyruvate <=> L-Phenylalanine. L-Phenylalanine + 2-Oxoglutarate <=> Phenylpyruvate + L-Glutamate (R00694, EC 2.6.1.57, 2.6.1.9). Catalysed by histidinol-phosphate aminotransferase: hisC, DR55_2816; aromatic-amino-acid transaminase: tyrB, DR55_4984.

[Proline biosynthesis, glutamate => proline (module M00015, complete in this genome)]
1) L-Glutamate <=> L-Glutamyl 5-phosphate. ATP + L-Glutamate <=> ADP + L-Glutamyl 5-phosphate (R00239, EC 2.7.2.11). Catalysed by glutamate 5-kinase: proB (DR55_1513).
2) L-Glutamyl 5-phosphate <=> L-Glutamate 5-semialdehyde. L-Glutamate 5-semialdehyde + Orthophosphate + NADP+ <=> L-Glutamyl 5-phosphate + NADPH + H+ (R03313, EC 1.2.1.41). Catalysed by glutamate-5-semialdehyde dehydrogenase: proA (DR55_1581).
3) L-Glutamate 5-semialdehyde <=> (S)-1-Pyrroline-5-carboxylate. L-Glutamate 5-semialdehyde <=> (S)-1-Pyrroline-5-carboxylate + H2O (R03314). Non-enzymatic.
4) (S)-1-Pyrroline-5-carboxylate <=> L-Proline. L-Proline + NADP+ <=> (S)-1-Pyrroline-5-carboxylate + NADPH + H+ (R01251, EC 1.5.1.2). Catalysed by pyrroline-5-carboxylate reductase: proC (DR55_1671).

[Acylglycerol degradation (module M00098, complete in this genome)]
1) Triacylglycerol <=> 1,2-Diacyl-sn-glycerol. Triacylglycerol + H2O <=> 1,2-Diacyl-sn-glycerol + Fatty acid (R02250, EC 3.1.1.3). Catalysed by triacylglycerol lipase: lipA (DR55_3524), lip (DR55_5406).
2) 1,2-Diacyl-sn-glycerol <=> 1-Acylglycerol. 1,2-Diacyl-sn-glycerol + H2O <=> 1-Acylglycerol + Fatty acid (R02687, EC 3.1.1.3). Catalysed by triacylglycerol lipase: lipA, lip.
3) 1-Acylglycerol <=> Glycerol. 1-Acylglycerol + H2O <=> Glycerol + Fatty acid (R01351, EC 3.1.1.23). Catalysed by acylglycerol lipase: DR55_2006.

[UDP-Glc biosynthesis, Glc => UDP-Glc (module M00549, complete in this genome)]
1) alpha-D-Glucose <=> alpha-D-Glucose 6-phosphate. Reaction R01786 (glk), as in step 1 of module M00001.
2) alpha-D-Glucose 6-phosphate <=> D-Glucose 1-phosphate. D-Glucose 1-phosphate <=> alpha-D-Glucose 6-phosphate (R00959, EC 5.4.2.2). Catalysed by phosphomannomutase / phosphoglucomutase: DR55_1853.
3) D-Glucose 1-phosphate <=> UDP-glucose. UTP + D-Glucose 1-phosphate <=> Diphosphate + UDP-glucose (R00289, EC 2.7.7.9). Catalysed by UTP--glucose-1-phosphate uridylyltransferase: galU (DR55_1749), galU (DR55_3092), galU (DR55_3588).

[Betaine biosynthesis, choline => betaine (module M00555, complete in this genome)]
1) Choline <=> Betaine aldehyde. Choline + Acceptor <=> Betaine aldehyde + Reduced acceptor (R01025, EC 1.1.99.1). Catalysed by choline dehydrogenase: betA (DR55_3924).
2) Betaine aldehyde <=> Betaine. Betaine aldehyde + NAD+ + H2O <=> Betaine + NADH + 2 H+ (R02565, EC 1.2.1.8). Catalysed by betaine-aldehyde dehydrogenase: betB (DR55_3925). Alternatively: Betaine aldehyde + NADP+ + H2O <=> Betaine + NADPH + 2 H+ (R02566, EC 1.2.1.8). Catalysed by betaine-aldehyde dehydrogenase: betB.

[Assimilatory nitrate reduction, nitrate => ammonia (module M00531, complete in this genome)]
1) Nitrate <=> Nitrite. Nitrite + Acceptor + H2O <=> Nitrate + Reduced acceptor (R00798, EC 1.7.99.-). Catalysed by nitrate reductase / nitrite oxidoreductase, alpha subunit: DR55_2211, DR55_4168; nitrate reductase / nitrite oxidoreductase, beta subunit: narH (DR55_2210), narH (DR55_4169); assimilatory nitrate reductase catalytic subunit: DR55_568; nitrate reductase gamma subunit: narI (DR55_2208), narI (DR55_4171).
2) Nitrite <=> Ammonia. Ammonia + 3 NAD+ + 2 H2O <=> Nitrite + 3 NADH + 3 H+ (R00787, EC 1.7.1.15, 1.7.1.4). Catalysed by nitrite reductase (NADH) large subunit: nirB (DR55_4048); nitrite reductase (NADH) small subunit: nirD (DR55_4049); nitrite reductase [NAD(P)H] small subunit: nirD (DR55_567); nitrite reductase [NAD(P)H] large subunit: nirB (DR55_566). Alternatively: Ammonia + 3 NADP+ + 2 H2O <=> Nitrite + 3 NADPH + 3 H+ (R00789, EC 1.7.1.4). Catalysed by nitrite reductase [NAD(P)H] small subunit: nirD; nitrite reductase [NAD(P)H] large subunit: nirB.

[Phosphatidylcholine (PC) biosynthesis, PE => PC (module M00091, complete in this genome)]
1) Phosphatidylethanolamine <=> Phosphatidyl-N-methylethanolamine. S-Adenosyl-L-methionine + Phosphatidylethanolamine <=> S-Adenosyl-L-homocysteine + Phosphatidyl-N-methylethanolamine (R02056, EC 2.1.1.17). Catalysed by phosphatidylethanolamine/phosphatidyl-N-methylethanolamine N-methyltransferase: DR55_1985.
2) Phosphatidyl-N-methylethanolamine <=> Phosphatidyl-N-dimethylethanolamine. S-Adenosyl-L-methionine + Phosphatidyl-N-methylethanolamine <=> S-Adenosyl-L-homocysteine + Phosphatidyl-N-dimethylethanolamine (R03424, EC 2.1.1.71). Catalysed by phosphatidylethanolamine/phosphatidyl-N-methylethanolamine N-methyltransferase: DR55_1985.
3) Phosphatidyl-N-dimethylethanolamine <=> Phosphatidylcholine. S-Adenosyl-L-methionine + Phosphatidyl-N-dimethylethanolamine <=> S-Adenosyl-L-homocysteine + Phosphatidylcholine (R01320, EC 2.1.1.71). Catalysed by phosphatidylethanolamine/phosphatidyl-N-methylethanolamine N-methyltransferase: DR55_1985.

[Phosphatidylethanolamine (PE) biosynthesis, PA => PS => PE (module M00093, complete in this genome)]
1) Phosphatidate <=> CDP-diacylglycerol. CTP + Phosphatidate <=> Diphosphate + CDP-diacylglycerol (R01799, EC 2.7.7.41). Catalysed by phosphatidate cytidylyltransferase: DR55_2429.
2) CDP-diacylglycerol <=> Phosphatidylserine. CDP-diacylglycerol + L-Serine <=> CMP + Phosphatidylserine (R01800, EC 2.7.8.8). Catalysed by CDP-diacylglycerol---serine O-phosphatidyltransferase: pssA (DR55_3409).
3) Phosphatidylserine <=> Phosphatidylethanolamine. Phosphatidylserine <=> Phosphatidylethanolamine + CO2 (R02055, EC 4.1.1.65). Catalysed by phosphatidylserine decarboxylase: DR55_3410, DR55_5470.

[Arginine biosynthesis, ornithine => arginine (module M00844, complete in this genome)]
1) Carbamoyl phosphate + L-Ornithine <=> L-Citrulline. Carbamoyl phosphate + L-Ornithine <=> Orthophosphate + L-Citrulline (R01398, EC 2.1.3.3). Catalysed by ornithine carbamoyltransferase: argF (DR55_251), argF (DR55_2837).
2) L-Citrulline + L-Aspartate <=> N-(L-Arginino)succinate. ATP + L-Citrulline + L-Aspartate <=> AMP + Diphosphate + N-(L-Arginino)succinate (R01954, EC 6.3.4.5). Catalysed by argininosuccinate synthase: argG (DR55_2813), argG (DR55_788).
3) N-(L-Arginino)succinate <=> L-Arginine + Fumarate. N-(L-Arginino)succinate <=> Fumarate + L-Arginine (R01086, EC 4.3.2.1). Catalysed by argininosuccinate lyase: argH (DR55_125), DR55_2366, DR55_2807, argH (DR55_2812).

[GDP-Man biosynthesis, Fru-6P => GDP-Man (module M01000, complete in this genome)]
1) D-Fructose 6-phosphate <=> D-Mannose 6-phosphate. D-Mannose 6-phosphate <=> D-Fructose 6-phosphate (R00772, EC 5.3.1.8). Catalysed by mannose-1-phosphate guanylyltransferase / mannose-6-phosphate isomerase: DR55_1708, DR55_489, DR55_5903.
2) D-Mannose 6-phosphate <=> D-Mannose 1-phosphate (R01818, EC 5.4.2.8). Catalysed by phosphomannomutase / phosphoglucomutase: DR55_1853.
3) D-Mannose 1-phosphate <=> GDP-mannose. GTP + D-Mannose 1-phosphate <=> Diphosphate + GDP-mannose (R00885, EC 2.7.7.13). Catalysed by mannose-1-phosphate guanylyltransferase / mannose-6-phosphate isomerase: DR55_1708, DR55_489, DR55_5903.

[GDP-D-Rha biosynthesis, GDP-Man => GDP-D-Rha (module M01018, complete in this genome)]
1) GDP-mannose <=> GDP-4-dehydro-6-deoxy-D-mannose. GDP-mannose <=> GDP-4-dehydro-6-deoxy-D-mannose + H2O (R00888, EC 4.2.1.47). Catalysed by GDPmannose 4,6-dehydratase: gmd (DR55_3581).
2) GDP-4-dehydro-6-deoxy-D-mannose <=> GDP-6-deoxy-D-mannose. GDP-6-deoxy-D-mannose + NAD+ <=> GDP-4-dehydro-6-deoxy-D-mannose + NADH + H+ (R03397, EC 1.1.1.281). Catalysed by GDP-4-dehydro-6-deoxy-D-mannose reductase: DR55_1721. Alternatively: GDP-6-deoxy-D-mannose + NADP+ <=> GDP-4-dehydro-6-deoxy-D-mannose + NADPH + H+ (R03399, EC 1.1.1.281). Catalysed by GDP-4-dehydro-6-deoxy-D-mannose reductase: DR55_1721.

[GDP-6-deoxy-Tal biosynthesis, GDP-Man => GDP-6-deoxy-Tal (module M01019, complete in this genome)]
1) GDP-mannose <=> GDP-4-dehydro-6-deoxy-D-mannose. Reaction R00888 (gmd), as in step 1 of module M01018.
2) GDP-4-dehydro-6-deoxy-D-mannose <=> GDP-6-deoxy-D-talose. GDP-6-deoxy-D-talose + NAD+ <=> GDP-4-dehydro-6-deoxy-D-mannose + NADH + H+ (R03396, EC 1.1.1.135). Catalysed by GDP-6-deoxy-D-talose 4-dehydrogenase: DR55_3579. Alternatively: GDP-6-deoxy-D-talose + NADP+ <=> GDP-4-dehydro-6-deoxy-D-mannose + NADPH + H+ (R03398, EC 1.1.1.135). Catalysed by GDP-6-deoxy-D-talose 4-dehydrogenase: DR55_3579.

[Glutathione biosynthesis, glutamate => glutathione (module M00118, complete in this genome)]
1) L-Glutamate <=> gamma-L-Glutamyl-L-cysteine. ATP + L-Glutamate + L-Cysteine <=> ADP + Orthophosphate + gamma-L-Glutamyl-L-cysteine (R00894, EC 6.3.2.2). Catalysed by glutamate---cysteine ligase: gshA (DR55_645), gshA (DR55_955); glutamate---cysteine ligase / carboxylate-amine ligase: ybdK (DR55_1072).
2) gamma-L-Glutamyl-L-cysteine <=> Glutathione. ATP + gamma-L-Glutamyl-L-cysteine + Glycine <=> ADP + Orthophosphate + Glutathione (R00497, EC 6.3.2.3). Catalysed by glutathione synthase: gshB (DR55_644).

[Anthranilate degradation, anthranilate => catechol (module M00637, complete in this genome)]
1) Anthranilate <=> Catechol. Anthranilate + Oxygen + NADH + H+ <=> Catechol + Ammonia + CO2 + NAD+ (R00823, EC 1.14.12.1). Catalysed by anthranilate 1,2-dioxygenase large subunit: DR55_5847; anthranilate 1,2-dioxygenase small subunit: DR55_5848; anthranilate 1,2-dioxygenase ferredoxin component: ndoA (DR55_5849); anthranilate 1,2-dioxygenase ferredoxin reductase component: DR55_5850. Alternatively: Anthranilate + Oxygen + NADPH + H+ <=> Catechol + Ammonia + CO2 + NADP+ (R00825, EC 1.14.12.1). Catalysed by anthranilate 1,2-dioxygenase large subunit: DR55_5847; anthranilate 1,2-dioxygenase small subunit: DR55_5848; anthranilate 1,2-dioxygenase ferredoxin component: ndoA; anthranilate 1,2-dioxygenase ferredoxin reductase component: DR55_5850.

[Phosphate acetyltransferase-acetate kinase pathway, acetyl-CoA => acetate (module M00579, complete in this genome)]
1) Acetyl-CoA <=> Acetyl phosphate. Acetyl-CoA + Orthophosphate <=> CoA + Acetyl phosphate (R00230, EC 2.3.1.8). Catalysed by phosphate acetyltransferase: DR55_5778.
2) Acetyl phosphate <=> Acetate. ATP + Acetate <=> ADP + Acetyl phosphate (R00315, EC 2.7.2.1). Catalysed by acetate kinase: ackA (DR55_5777).

[Proline degradation, proline => glutamate (module M00970, complete in this genome)]
1) L-Proline <=> (S)-1-Pyrroline-5-carboxylate. L-Proline + Quinone <=> (S)-1-Pyrroline-5-carboxylate + Hydroquinone (R01253, EC 1.5.5.2). Catalysed by RHH-type transcriptional regulator, proline utilization regulon repressor / proline dehydrogenase / delta 1-pyrroline-5-carboxylate dehydrogenase: DR55_1117.
2) (S)-1-Pyrroline-5-carboxylate <=> L-Glutamate 5-semialdehyde. L-Glutamate 5-semialdehyde <=> (S)-1-Pyrroline-5-carboxylate + H2O (R03314). Non-enzymatic.
3) L-Glutamate 5-semialdehyde <=> L-Glutamate. L-Glutamate 5-semialdehyde + NADP+ + H2O <=> L-Glutamate + NADPH + H+ (R13148, EC 1.2.1.88). Catalysed by RHH-type transcriptional regulator, proline utilization regulon repressor / proline dehydrogenase / delta 1-pyrroline-5-carboxylate dehydrogenase: DR55_1117.

[Cobalamin biosynthesis, anaerobic, uroporphyrinogen III => sirohydrochlorin => cobyrinate a,c-diamide (module M00924, partly present)]
1) Uroporphyrinogen III <=> Precorrin 2. 2 S-Adenosyl-L-methionine + Uroporphyrinogen III <=> 2 S-Adenosyl-L-homocysteine + Precorrin 2 (R03194, EC 2.1.1.107). Catalysed by uroporphyrin-III C-methyltransferase: cobA (DR55_170); uroporphyrinogen III methyltransferase / synthase: DR55_116.
2) Precorrin 2 <=> Sirohydrochlorin. Reaction R03947. No gene is listed for this step.
3) Sirohydrochlorin <=> Cobalt-sirohydrochlorin. Sirohydrochlorin + Cobalt ion <=> Cobalt-sirohydrochlorin + 2 H+ (R05807, EC 4.99.1.3). Catalysed by sirohydrochlorin cobaltochelatase: DR55_169.
4) Cobalt-sirohydrochlorin <=> Cobalt-factor III. Cobalt-sirohydrochlorin + S-Adenosyl-L-methionine <=> Cobalt-factor III + S-Adenosyl-L-homocysteine (R05808, EC 2.1.1.151). Catalysed by precorrin-2/cobalt-factor-2 C20-methyltransferase: cobI (DR55_2855).
5) Cobalt-factor III <=> Cobalt-precorrin 4. S-Adenosyl-L-methionine + Cobalt-factor III + Reduced acceptor <=> S-Adenosyl-L-homocysteine + Cobalt-precorrin 4 + Acceptor (R11580, EC 2.1.1.272). Catalysed by cobalt-precorrin 5A hydrolase / cobalt-factor III methyltransferase / precorrin-3B C17-methyltransferase: cobJ (DR55_2856).
6) Cobalt-precorrin 4 <=> Cobalt-precorrin 5A. Cobalt-precorrin 4 + S-Adenosyl-L-methionine <=> Cobalt-precorrin 5A + S-Adenosyl-L-homocysteine (R05810, EC 2.1.1.271). Catalysed by precorrin-4/cobalt-precorrin-4 C11-methyltransferase: cobM (DR55_2849).
7) Cobalt-precorrin 5A <=> Cobalt-precorrin 5B. Cobalt-precorrin 5A + H2O <=> Cobalt-precorrin 5B + Acetaldehyde (R07772, EC 3.7.1.12). Catalysed by cobalt-precorrin 5A hydrolase: DR55_2869; cobalt-precorrin 5A hydrolase / cobalt-factor III methyltransferase / precorrin-3B C17-methyltransferase: cobJ.
8) Cobalt-precorrin 5B <=> Cobalt-precorrin 6. Cobalt-precorrin 5B + S-Adenosyl-L-methionine <=> Cobalt-precorrin 6 + S-Adenosyl-L-homocysteine (R07773, EC 2.1.1.195). Catalysed by cobalt-precorrin-5B (C1)-methyltransferase: cbiD (DR55_2851).
9) Cobalt-precorrin 6 <=> Cobalt-dihydro-precorrin 6. Cobalt-precorrin 6 + NADH + H+ <=> Cobalt-dihydro-precorrin 6 + NAD+ (R05812, EC 1.3.1.106). Catalysed by precorrin-6A/cobalt-precorrin-6A reductase: DR55_2850.
